De Novo Triacylglycerol Biosynthesis TG(18:3(6Z,9Z,12Z)/18:3(9Z,12Z,15Z)/20:3(5Z,8Z,11Z)) (SMP0086294, PW087313)

Organism: Caenorhabditis elegans
Category: Metabolic

Summary:
A triglyceride (TG, triacylglycerol, TAG, or triacylglyceride) is an ester derived from glycerol and three fatty acids. Triglycerides are the main constituents of body fat in humans and other animals, as well as vegetable fat (Wikipedia). De novo biosynthesis of triglycerides is also known as the phosphatidic acid pathway. All membrane-localized enzymes are coloured dark green in the image. First, dihydroxyacetone phosphate (or glycerone phosphate) from glycolysis is used by the cytoplasmic enzyme glycerol-3-phosphate dehydrogenase [NAD(+)] to synthesize sn-glycerol 3-phosphate. Second, the mitochondrial outer membrane enzyme glycerol-3-phosphate acyltransferase esterifies an acyl-group to the sn-1 position of sn-glycerol 3-phosphate to form 1-acyl-sn-glycerol 3-phosphate (lysophosphatidic acid or LPA). The next three steps are localized to the endoplasmic reticulum membrane. The enzyme 1-acyl-sn-glycerol-3-phosphate acyltransferase converts LPA into phosphatidic acid (1,2-diacyl-sn-glycerol 3-phosphate) by esterifying an acyl-group to the sn-2 position of the glycerol backbone. Next, phosphatidate phosphatase catalyzes the conversion of phosphatidic acid into diacylglycerol. Last, the enzyme diacylglycerol O-acyltransferase synthesizes triacylglycerol from diacylglycerol and a fatty acyl-CoA.

Steps:
1. NADH + Dihydroxyacetone phosphate + Hydrogen Ion => NAD + Glycerol 3-phosphate; catalyst: Glycerol-3-phosphate dehydrogenase [NAD(+)], cytoplasmic (gpdh-2)
2. gamma-Linolenoyl-CoA + Glycerol 3-phosphate => Coenzyme A + LPA(18:3(6Z,9Z,12Z)/0:0); catalyst: Probable glycerol-3-phosphate acyltransferase, mitochondrial (acl-6)
3. Transport: LPA(18:3(6Z,9Z,12Z)/0:0) [Mitochondrial Outer Membrane] => LPA(18:3(6Z,9Z,12Z)/0:0) [Endoplasmic Reticulum Membrane]
4. alpha-Linolenoyl-CoA + LPA(18:3(6Z,9Z,12Z)/0:0) => Coenzyme A + PA(18:3(6Z,9Z,12Z)/18:3(9Z,12Z,15Z)); catalyst: Putative 1-acyl-sn-glycerol-3-phosphate acyltransferase acl-1 (acl-1)
5. Water + PA(18:3(6Z,9Z,12Z)/18:3(9Z,12Z,15Z)) => DG(18:3(6Z,9Z,12Z)/18:3(9Z,12Z,15Z)/0:0) + Phosphate; catalyst: LiPIN (Mammalian lipodystrophy associated) homolog (lpin-1)
6. DG(18:3(6Z,9Z,12Z)/18:3(9Z,12Z,15Z)/0:0) + Meadoyl-CoA => Coenzyme A + TG(18:3(6Z,9Z,12Z)/18:3(9Z,12Z,15Z)/20:3(5Z,8Z,11Z)); catalyst: O-acyltransferase (mboa-2)

Linked pathways:
Glycolysis via Dihydroxyacetone phosphate

Proteins:
Probable glycerol-3-phosphate dehydrogenase 2 (gpdh-2, P34517); O-acyltransferase (mboa-2, Q9NCE1); LiPIN (Mammalian lipodystrophy associated) homolog (lpin-1, Q9XXT5); Putative 1-acyl-sn-glycerol-3-phosphate acyltransferase acl-1 (acl-1, Q93841); Probable glycerol-3-phosphate acyltransferase, mitochondrial (acl-6, Q22949)

Metabolites:
Coenzyme A; DG(18:3(6Z,9Z,12Z)/18:3(9Z,12Z,15Z)/0:0); Dihydroxyacetone phosphate; Glycerol 3-phosphate; Hydrogen Ion; LPA(18:3(6Z,9Z,12Z)/0:0); Meadoyl-CoA; NAD; NADH; PA(18:3(6Z,9Z,12Z)/18:3(9Z,12Z,15Z)); Phosphate; TG(18:3(6Z,9Z,12Z)/18:3(9Z,12Z,15Z)/20:3(5Z,8Z,11Z)); Water; alpha-Linolenoyl-CoA; gamma-Linolenoyl-CoA

References:
PMID 8944226, PMID 28978773, PMID 26121959